AGORA2 Escherichia coli Jurua 20 10: Nitrogen metabolism
Organism: Escherichia coli Jurua 20 10
7 reactions and 6 genes.

reaction | equation | compartment | EC | gene rule | PMID
carbamate hydro-lyase | Cyanate + Water → Carbamate | cytosol | 4.2.1.104 | WP_000616241.1 or ECJURUA2010_RS01520 | -
carbamate hydro-lyase | Carbamate + 2 proton ⇌ Carbon dioxide + Ammonium | cytosol | 4.2.1.104 | ECJURUA2010_RS01520 or WP_000616241.1 | -
Cyanate C-N-lyase | Cyanate + proton + Bicarbonate ⇌ Carbamate + Carbon dioxide | cytosol | - | WP_000616241.1 or ECJURUA2010_RS01520 | -
NADH:hydroxylamine oxidoreductase | Water + Nicotinamide adenine dinucleotide + Ammonium ⇌ 2 proton + Hydroxylamine + Nicotinamide adenine dinucleotide - reduced | cytosol | - | ECJURUA2010_RS04645 or WP_004030387.1 | -
nitric oxide dioxygenase | Nicotinamide adenine dinucleotide - reduced + 2 Nitric oxide + 2 O2 → proton + Nicotinamide adenine dinucleotide + 2 Nitrate | cytosol | 1.14.12.17 | 1116000.3.2774_88.peg | -
nitric oxide dioxygenase | Nicotinamide adenine dinucleotide phosphate - reduced + 2 Nitric oxide + 2 O2 → proton + Nicotinamide adenine dinucleotide phosphate + 2 Nitrate | cytosol | 1.14.12.17 | 1116000.3.2774_88.peg | -
Ureidoglycolate hydrolase | Water + 2 proton + (-)-Ureidoglycolate → Carbon dioxide + glyoxylate + 2 Ammonium | cytosol | 3.5.3.19 | ECJURUA2010_RS02625 | -